Organism: Campylobacter rectus RM3267
Category: Metabolite Pathway / Metabolic
Propagated by homology from SMP0653530

Description:
The metabolism of 1-Acyl-sn-glycero-3-phosphoethanolamine compounds represents a tightly coordinated sequence of biosynthetic and degradative processes that connect lipid metabolism with central carbon pathways such as glycolysis. The pathway typically begins with the formation of glycerol 3-phosphate, generated through the NADPH-dependent reduction of dihydroxyacetone phosphate (DHAP) by glycerol-3-phosphate dehydrogenase, linking the lipid pathway to glycolytic intermediates. This glycerol 3-phosphate then serves as a foundational scaffold for phospholipid biosynthesis. In the first acylation step, glycerol-3-phosphate acyltransferase transfers an acyl group from a corresponding acyl-CoA (such as lauroyl-, myristoyl-, or palmitoyl-CoA) to the sn-1 position, producing a lysophosphatidic acid (LysoPA) species. A second acyl chain, typically unsaturated, is added at the sn-2 position by 1-acylglycerol-3-phosphate O-acyltransferase, forming a fully acylated phosphatidic acid (PA). This PA is then activated by CDP-diglyceride synthetase using cytidine triphosphate (CTP) to yield CDP-diacylglycerol (CDP-DG), a key intermediate in the biosynthesis of phospholipids. Through the action of phosphatidylserine synthase, L-serine is incorporated to form phosphatidylserine (PS), which is subsequently decarboxylated by phosphatidylserine decarboxylase to produce phosphatidylethanolamine (PE). This PE can then undergo N-acylation of its ethanolamine headgroup, catalyzed by phospholipase A1, which transfers an additional acyl group (often saturated) from an acyl-CoA to form 1-Acyl-sn-glycero-3-phosphoethanolamine (N-acyl-PE). At this point, the N-acyl-PE molecule may function as a membrane-associated signaling or structural lipid. However, it can also be routed back into central metabolism. Glycerophosphoryl diester phosphodiesterase hydrolyzes the compound to yield 1-acyl-sn-glycerol 3-phosphate, ethanolamine, and a proton. The liberated ethanolamine is further catabolized by ethanolamine ammonia-lyase, which converts it into acetaldehyde and ammonia. Acetaldehyde is then oxidized by acetaldehyde dehydrogenase in the presence of NAD⁺ and Coenzyme A to form acetyl-CoA, a core metabolic intermediate that feeds directly into the TCA cycle or glycolysis via the acetyl-CoA.

Pathway: 2-Acyl-sn-glycero-3-phosphoglycerol (n-C12:0) metabolism (SMP0696627)